One subsystem of EMBL GEMs Alistipes ihumii AP11, a genome-scale metabolic model of Alistipes ihumii AP11: 4 reactions and 4 genes.
The model file names no subsystems; reactions are grouped by the subsystem or pathway that their identifiers have in BiGG, VMH, KEGG or MetaCyc, so a group may be only a fragment of its pathway.

1. Malic enzyme (NADP), EC 1.1.1.40
   L-Malate + NADP+ → CO2 + NADPH + Pyruvate  (cytosol)
   Genes: NQ491_RS08150 [WP_019246673_1]

2. Inorganic diphosphatase, EC 3.6.1.1
   H2O + Diphosphate → H+ + 2 Phosphate  (cytosol)
   Genes: NQ491_RS03435 [WP_019244718_1] or surE [WP_074431121_1]

3. Inorganic triphosphatase, EC 3.6.1.25
   H2O + Inorganic triphosphate → H+ + Phosphate + Diphosphate  (cytosol)
   Genes: NQ491_RS03435 [WP_019244718_1] or surE [WP_074431121_1]

4. Phosphoenolpyruvate carboxykinase, EC 4.1.1.49
   ATP + Oxaloacetate → ADP + CO2 + Phosphoenolpyruvate  (cytosol)
   Genes: pckA [WP_019246887_1]

Genes: NQ491_RS08150, NQ491_RS03435, surE, pckA

Subsystem: Anaplerotic Reactions